model_Lplantarum (BioSystemsUM/merlinv4_paper): Benzoate degradation
Organism: Lactiplantibacillus plantarum WCFS1
3 reactions and 6 genes.

1. Acetaldehyde + CoA + NAD+ <=> Acetyl-CoA + NADH + H+ (R00228__in), EC 1.2.1.10
   Acetaldehyde + NAD+ + CoA <-> H+ + NADH + Acetyl-CoA  (inside)
   Genes: lp_0329 or lp_3662

2. 3,4-Dihydroxybenzoate <=> Catechol + CO2 (R00822__in), EC 4.1.1.63
   3,4-Dihydroxybenzoate <-> Catechol + CO2  (inside)
   Genes: lp_2945

3. 2-Carboxy-2,5-dihydro-5-oxofuran-2-acetate <=> 2-Oxo-2,3-dihydrofuran-5-acetate + CO2 (R03470__in), EC 4.1.1.44
   2-Carboxy-2,5-dihydro-5-oxofuran-2-acetate <-> 2-Oxo-2,3-dihydrofuran-5-acetate + CO2  (inside)
   Genes: lp_2852 or lp_3031 or lp_2853

Genes: lp_0329, lp_3662, lp_2945, lp_2852, lp_3031, lp_2853